155322.0 (lanl/friendlyNets): Peptidoglycan biosynthesis
Organism: Bacillus toyonensis
7 reactions and 10 genes.
The model file names no subsystems; reactions are grouped by the subsystem or pathway that their identifiers have in BiGG, VMH, KEGG or MetaCyc, so a group may be only a fragment of its pathway.

1. UDP-N-acetylmuramoyl-L-alanyl-D-glutamyl-L-lysine:alanyl-D-alanine, EC 6.3.2.10
   Ala-Ala + UDP-N-acetylmuramoyl-L-alanyl-gamma-D-glutamyl-L-lysine + ATP -> ADP + Phosphate + H+ + UDPMurAc(oyl-L-Ala-D-gamma-Glu-L-Lys-D-Ala-D-Ala)  (cytosol)
   Genes: QHA15747.1

2. UDPMurAc(oyl-L-Ala-D-gamma-Glu-L-Lys-D-Ala-D-Ala):undecaprenyl-phosphate phospho-N-acetylmuramoyl-pentapeptide-transferase, EC 2.7.8.13
   Undecaprenylphosphate + UDPMurAc(oyl-L-Ala-D-gamma-Glu-L-Lys-D-Ala-D-Ala) <-> MurAc(oyl-L-Ala-D-gamma-Glu-L-Lys-D-Ala-D-Ala)-diphospho- undecaprenol + UMP  (cytosol)
   Genes: QHA19024.1

3. UDP-N-acetylmuramoyl-L-alanyl-gamma-D-glutamyl-meso-2,6-diaminopimeloyl-D-alanyl-D-alanine:undecaprenyl-phosphate phospho-N-acetylmuramoyl-pentapeptide-transferase, EC 2.7.8.13
   UDP-N-acetylmuramoyl-L-alanyl-D-glutamyl-6-carboxy-L-lysyl-D-alanyl- D-alanine + Undecaprenylphosphate <-> UMP + Undecaprenyl-diphospho-N-acetylmuramoyl-L-alanyl-D-glutamyl-meso-2-6-diaminopimeloyl-D-alanyl-D-alanine  (cytosol)
   Genes: QHA19024.1

4. UDP-N-acetyl-D-glucosamine:undecaprenyl-diphospho-N-acetylmuramoyl-L-alanyl-gamma-D-glutamyl-meso-2,6-diaminopimeloyl-D-alanyl-D-alanine 4-beta-N-acetylglucosaminlytransferase, EC 2.4.1.227
   UDP-N-acetylglucosamine + Undecaprenyl-diphospho-N-acetylmuramoyl-L-alanyl-D-glutamyl-meso-2-6-diaminopimeloyl-D-alanyl-D-alanine <-> Undecaprenyl-diphospho-N-acetylmuramoyl--N-acetylglucosamine-L-ala-D-glu-meso-2-6-diaminopimeloyl-D-ala-D-ala + UDP  (cytosol)
   Genes: QHA18863.1 or QHA19409.1 or QHA19021.1

5. UDP-N-acetyl-D-glucosamine:N-acetyl-alpha-D-muramyl(oyl-L-Ala-gamma-D-Glu-L-Lys-D-Ala-D-Ala)-diphosphoundecaprenol 4-beta-N-acetylglucosaminlytransferase, EC 2.4.1.227
   UDP-N-acetylglucosamine + MurAc(oyl-L-Ala-D-gamma-Glu-L-Lys-D-Ala-D-Ala)-diphospho- undecaprenol <-> UDP + Undecaprenyl-diphospho-N-acetylmuramoyl-(N-acetylglucosamine)-L-alanyl-gamma-D-glutamyl-L-lysyl-D-alanyl-D-alanine  (cytosol)
   Genes: QHA18863.1 or QHA19409.1 or QHA19021.1

6. Undecaprenyl-diphospho-N-acetylmuramoyl-(N-acetylglucosamine)-L-alanyl-gamma-D-glutamyl-L-lysyl-D-alanyl-D-alanine:ammonia ligase (ADP-forming), EC 6.3.5.-
   Undecaprenyl-diphospho-N-acetylmuramoyl-(N-acetylglucosamine)-L-alanyl-gamma-D-glutamyl-L-lysyl-D-alanyl-D-alanine + ATP + NH3 -> Undecaprenyl-diphospho-N-acetylmuramoyl-(N-acetylglucosamine)-L-alanyl-D-isoglutaminyl-L-lysyl-D-alanyl-D-alanine + ADP + Phosphate + H+  (cytosol)
   Genes: QHA18819.1

7. Undecaprenyl-diphosphate phosphohydrolase, EC 3.6.1.27
   H2O + Bactoprenyl diphosphate -> Phosphate + 2 H+ + Undecaprenylphosphate  (cytosol)
   Genes: QHA17943.1 or QHA16135.1 or QHA15785.1 or QHA16758.1

Genes: QHA18863.1, QHA19409.1, QHA19021.1, QHA19024.1, QHA18819.1, QHA15747.1, QHA17943.1, QHA16135.1, QHA15785.1, QHA16758.1